yli (kcorreia/cobrapy): Sulfur metabolism
Organism: an organism or community that the file does not name
6 reactions.

1. ATP:sulfate adenylyltransferase
   ATP + H+ + Sulfate → Adenosine 5'-phosphosulfate + Diphosphate  (cytosol)

2. ATP:adenylylsulfate 3'-phosphotransferase
   Adenosine 5'-phosphosulfate + ATP → ADP + H+ + 3'-Phosphoadenylyl sulfate  (cytosol)

3. 3'-Phospho-5'-adenylyl sulfate 3'-phosphohydrolase
   H2O + 3'-Phosphoadenylyl sulfate → Adenosine 5'-phosphosulfate + Phosphate  (cytosol)

4. adenosine 3',5'-bisphosphate,sulfite:oxidized-thioredoxin oxidoreductase (3'-phosphoadenosine-5'-phosphosulfate -forming)
   3'-Phosphoadenylyl sulfate + Reduced thioredoxin → 2 H+ + Adenosine 3',5'-bisphosphate + Sulfite + Oxidized thioredoxin  (cytosol)

5. Adenosine 3',5'-bisphosphate 3'-phosphohydrolase
   H2O + Adenosine 3',5'-bisphosphate → AMP + Phosphate  (cytosol)

6. hydrogen-sulfide:NADP+ oxidoreductase
   5 H+ + 3 NADPH + Sulfite → 3 H2O + Hydrogen sulfide + 3 NADP+  (cytosol)